Fatty acid biosynthesis in Negativicoccus succinicivorans
Subsystem of 620903.0 (lanl/friendlyNets), a genome-scale metabolic model of Negativicoccus succinicivorans. It holds 24 reactions and 8 genes.
The model file names no subsystems; reactions are grouped by the subsystem or pathway that their identifiers have in BiGG, VMH, KEGG or MetaCyc, so a group may be only a fragment of its pathway.

1. (3R)-3-Hydroxybutanoyl-[acyl-carrier-protein] hydro-lyase (rxn05334_c0), EC 2.3.1.85, 2.3.1.86, 4.2.1.58
   (R)-3-Hydroxyoctanoyl-[acyl-carrier protein] ⇌ (2E)-Octenoyl-[acp] + H2O  (cytosol)
   Genes: MBB6477954.1

2. (3R)-3-Hydroxybutanoyl-[acyl-carrier-protein] hydro-lyase (rxn05329_c0), EC 4.2.1.58
   (R)-3-Hydroxybutanoyl-[acyl-carrier protein] ⇌ But-2-enoyl-[acyl-carrier protein] + H2O  (cytosol)
   Genes: MBB6477954.1

3. (3R)-3-Hydroxypalmitoyl-[acyl-carrier-protein] hydro-lyase (rxn05335_c0), EC 2.3.1.85, 2.3.1.86, 4.2.1.59
   HMA ⇌ (2E)-Tetradecenoyl-[acp] + H2O  (cytosol)
   Genes: MBB6477954.1

4. (3R)-3-Hydroxypalmitoyl-[acyl-carrier-protein]:NADP+ oxidoreductase (rxn05336_c0), EC 1.1.1.100, 2.3.1.85, 2.3.1.86
   R-3-hydroxypalmitoyl-acyl-carrierprotein- + NADP ⇌ 3-oxohexadecanoyl-acp + NADPH  (cytosol)
   Genes: MBB6478353.1

5. (3R)-3-Hydroxydodecanoyl-[acyl-carrier-protein]:NADP+ oxidoreductase (rxn05340_c0), EC 1.1.1.100, 2.3.1.85, 2.3.1.86
   D-3-Hydroxydodecanoyl-[acp] + NADP ⇌ NADPH + 3-oxododecanoyl-acp  (cytosol)
   Genes: MBB6478353.1

6. (3R)-3-Hydroxydecanoyl-[acyl-carrier-protein]:NADP+ oxidoreductase (rxn05338_c0), EC 1.1.1.100, 2.3.1.85, 2.3.1.86
   (R)-3-Hydroxydecanoyl-[acyl-carrier protein] + NADP ⇌ 3-oxodecanoyl-acp + NADPH + H+  (cytosol)
   Genes: MBB6478353.1

7. (3R)-3-Hydroxyhexanoyl-[acyl-carrier-protein]:NADP+ oxidoreductase (rxn05337_c0), EC 1.1.1.100, 2.3.1.85, 2.3.1.86
   D-3-Hydroxyhexanoyl-[acp] + NADP ⇌ NADPH + 3-Oxohexanoyl-[acp]  (cytosol)
   Genes: MBB6478353.1

8. (3R)-3-Hydroxybutanoyl-[acyl-carrier-protein] hydro-lyase (rxn05330_c0), EC 2.3.1.85, 2.3.1.86, 4.2.1.58
   D-3-Hydroxyhexanoyl-[acp] ⇌ (2E)-Hexenoyl-[acp] + H2O  (cytosol)
   Genes: MBB6477954.1

9. (3R)-3-Hydroxybutanoyl-[acyl-carrier protein]:NADP+ oxidoreductase (rxn05339_c0), EC 1.1.1.100, 2.3.1.85, 2.3.1.86
   NADP + (R)-3-Hydroxybutanoyl-[acyl-carrier protein] ⇌ NADPH + Acetoacetyl-ACP  (cytosol)
   Genes: MBB6478353.1

10. Palmitate:CoA ligase (AMP-forming) (rxn00947_c0), EC 6.2.1.3
   Palmitate + ATP + CoA → Palmitoyl-CoA + PPi + AMP + H+  (cytosol)
   Genes: MBB6477785.1

11. (3R)-3-Hydroxytetradecanoyl-[acyl-carrier-protein]:NADP+ oxidoreductase (rxn05342_c0), EC 1.1.1.100, 2.3.1.85, 2.3.1.86
   NADP + HMA ⇌ NADPH + 3-oxotetradecanoyl-acp  (cytosol)
   Genes: MBB6478353.1

12. (3R)-3-Hydroxybutanoyl-[acyl-carrier-protein] hydro-lyase (rxn05331_c0), EC 2.3.1.85, 2.3.1.86, 4.2.1.58
   D-3-Hydroxydodecanoyl-[acp] ⇌ (2E)-Dodecenoyl-[acp] + H2O  (cytosol)
   Genes: MBB6477954.1

13. Acetyl-CoA:carbon-dioxide ligase (ADP-forming) (rxn00533_c0), EC 6.4.1.2
   ATP + Acetyl-CoA + H2CO3 → ADP + Phosphate + H+ + Malonyl-CoA  (cytosol)
   Genes: MBB6478190.1

14. Malonyl-CoA:[acyl-carrier-protein] S-malonyltransferase (rxn05465_c0), EC 2.3.1.39, 2.3.1.85, 2.3.1.86
   Malonyl-CoA + H+ + ACP ⇌ CoA + Malonyl-acyl-carrierprotein-  (cytosol)
   Genes: MBB6478352.1 or MBB6478354.1

15. butyryl-[acyl-carrier protein]:malonyl-[acyl-carrier-protein] C-acyltransferase (decarboxylating) (rxn05346_c0), EC 2.3.1.179, 2.3.1.180, 2.3.1.41
   Butyryl-ACP + Malonyl-acyl-carrierprotein- → 3-Oxohexanoyl-[acp] + CO2 + ACP  (cytosol)
   Genes: MBB6478355.1

16. acetyl-CoA:[acyl-carrier-protein] S-acetyltransferase (rxn05349_c0), EC 2.3.1.179, 2.3.1.180, 2.3.1.38
   Acetyl-CoA + ACP ⇌ CoA + Acetyl-ACP  (cytosol)
   Genes: MBB6478354.1

17. Acyl-[acyl-carrier-protein]:malonyl-[acyl-carrier-protein] C-acyltransferase (decarboxylating) (rxn05347_c0), EC 2.3.1.179, 2.3.1.180, 2.3.1.41
   Acetyl-ACP + Malonyl-acyl-carrierprotein- → CO2 + Acetoacetyl-ACP + ACP  (cytosol)
   Genes: MBB6478355.1

18. hexanoyl-[acyl-carrier protein]:malonyl-[acyl-carrier-protein] C-acyltransferase (decarboxylating) (rxn05350_c0), EC 2.3.1.179, 2.3.1.180, 2.3.1.41
   Hexanoyl-ACP + H+ + Malonyl-acyl-carrierprotein- → 3-oxooctanoyl-acp + CO2 + ACP  (cytosol)
   Genes: MBB6478355.1

19. (3R)-3-Hydroxyoctanoyl-[acyl-carrier-protein]:NADP+ oxidoreductase (rxn05341_c0), EC 1.1.1.100, 2.3.1.85, 2.3.1.86
   NADP + (R)-3-Hydroxyoctanoyl-[acyl-carrier protein] ⇌ NADPH + H+ + 3-oxooctanoyl-acp  (cytosol)
   Genes: MBB6478353.1

20. FabH (rxn08766_c0), EC 2.3.1.180
   Acetyl-CoA + Malonyl-acyl-carrierprotein- → Acetoacetyl-ACP + CoA + CO2  (cytosol)
   Genes: MBB6478350.1

21. Decanoyl-[acyl-carrier protein]:malonyl-[acyl-carrier-protein] C-acyltransferase (decarboxylating) (rxn05348_c0), EC 2.3.1.179, 2.3.1.180, 2.3.1.41
   Decanoyl-ACP + Malonyl-acyl-carrierprotein- → 3-oxododecanoyl-acp + CO2 + ACP  (cytosol)
   Genes: MBB6478355.1

22. dodecanoyl-[acyl-carrier-protein]:malonyl-[acyl-carrier-protein] C-acyltransferase (decarboxylating) (rxn05345_c0), EC 2.3.1.179, 2.3.1.180, 2.3.1.41
   Dodecanoyl-ACP + Malonyl-acyl-carrierprotein- → 3-oxotetradecanoyl-acp + CO2 + ACP  (cytosol)
   Genes: MBB6478355.1

23. Tetradecanoyl-[acyl-carrier protein]:malonyl-[acyl-carrier-protein] C-acyltransferase (decarboxylating) (rxn05344_c0), EC 2.3.1.179, 2.3.1.180, 2.3.1.41
   Myristoyl-ACP + Malonyl-acyl-carrierprotein- → CO2 + 3-oxohexadecanoyl-acp + ACP  (cytosol)
   Genes: MBB6478355.1

24. Octanoyl-[acyl-carrier protein]:malonyl-[acyl-carrier-protein] C-acyltransferase (decarboxylating) (rxn05343_c0), EC 2.3.1.179, 2.3.1.180, 2.3.1.41
   Octanoyl-ACP + Malonyl-acyl-carrierprotein- → CO2 + 3-oxodecanoyl-acp + ACP  (cytosol)
   Genes: MBB6478355.1